Tyrosine metabolism in Gardnerella greenwoodii 101
Subsystem of 904144.3 (emmamglass/bacterialvaginosis_interactions), a genome-scale metabolic model of Gardnerella greenwoodii 101. It holds 5 reactions and 4 genes.
The model file names no subsystems; reactions are grouped by the subsystem or pathway that their identifiers have in BiGG, VMH, KEGG or MetaCyc, so a group may be only a fragment of its pathway.
Identifiers like gva:HMPREF0424_0254 are KEGG genes, often of other species, which seem to stand in for this genome's matching genes.

- 3,4-Dihydroxymandelaldehyde + NADH + H+ ⇌ 3,4-Dihydroxyphenylethyleneglycol + NAD in the cytosol. 3,4-Dihydroxyphenylglycolaldehyde Reductase (EC 1.1.1.1), encoded by gva:HMPREF0424_0254.
- O2 + L-Dopa → 4-(L-Alanin-3-yl)-2-hydroxy-cis,cis-muconate 6-semialdehyde + H+ in the cytosol. 3,4-Dihydroxy-L-Phenylalanine:Oxygen 4,5-Oxidoreductase (Recyclizing) (EC 1.13.11.-, 1.13.11.29), encoded by mtv:RVBD_0781.
- p-hydroxyphenylpyruvate → 4-Hydroxy-enol-phenylpyruvate in the cytosol. 3-(4-Hydroxyphenyl)pyruvate keto-enol-isomerase (EC 5.3.2.1), encoded by tee:Tel_09965.
- 5-Carboxy-2-oxohept-3-enedioate + H+ → 2-Hydroxyhepta-2,4-dienedioate + CO2 in the cytosol. 5-Oxopent-3-ene-1,2,5-tricarboxylate carboxy-lyase (EC 4.1.1.68), encoded by aad:TC41_0457.
- 2-Oxohept-3-enedioate ⇌ 2-Hydroxyhepta-2,4-dienedioate in the cytosol. rxn02885 (EC 5.3.2.M1, 5.3.3.-), encoded by aad:TC41_0457.

Genes: gva:HMPREF0424_0254, mtv:RVBD_0781, tee:Tel_09965, aad:TC41_0457